One subsystem of Lactobacillus rhamnosus strain Lrh2 (Tjmoutinho/Lactobacillus), a genome-scale metabolic model of Lacticaseibacillus rhamnosus: 5 reactions and 6 genes.
The model file names no subsystems; reactions are grouped by the subsystem or pathway that their identifiers have in BiGG, VMH, KEGG or MetaCyc, so a group may be only a fragment of its pathway.

1. L-cysteinylglycine dipeptidase, EC 3.4.11.1, 3.4.11.2, 3.4.11.23
   H2O + Cys-Gly <-> Glycine + L-Cysteine  (cytosol)
   Genes: 47715_._163_._peg_._2802 or (47715_._163_._peg_._1618 or 47715_._163_._peg_._192)

2. L-Glutamate:L-cysteine gamma-ligase (ADP-forming), EC 6.3.2.2
   ATP + L-Glutamate + L-Cysteine -> ADP + Phosphate + H+ + gamma-Glutamylcysteine  (cytosol)
   Genes: 47715_._163_._peg_._1048

3. glutathione gamma-glutamylaminopeptidase, EC 2.3.2.2, 3.4.19.13
   L-Glutamate + Cys-Gly -> H2O + GSH  (cytosol)

4. Glutathione:hydrogen-peroxide oxidoreductase, EC 1.11.1.9
   H2O2 + 2 GSH -> 2 H2O + Oxidized glutathione  (cytosol)
   Genes: 47715_._163_._peg_._2760 or 47715_._163_._peg_._2760

5. Thiosulfate:thiol sulfurtransferase, EC 2.8.1.3
   2 GSH + H2S2O3 <-> H+ + Sulfite + Oxidized glutathione + H2S  (cytosol)
   Genes: 47715_._163_._peg_._2796

Subsystem: Glutathione metabolism